AGORA2 Clostridioides difficile 002 P50 2011: Purine synthesis
Organism: Clostridioides difficile 002 P50 2011
11 reactions and 12 genes.

1. adenylsuccinate lyase, EC 4.3.2.2
   N6-(1,2-Dicarboxyethyl)-AMP ⇌ AMP + Fumarate  (cytosol)
   Genes: (WP_021387804.1 or HMPREF1122_RS09575) or (HMPREF1122_RS09575 or WP_021387804.1)
   Rhea 16856; KEGG R01083; MetaNetX MNXR95493

2. adenylosuccinate lyase, EC 4.3.2.2
   (S)-2-[5-Amino-1-(5-phospho-D-ribosyl)imidazole-4-carboxamido]succinate ⇌ 5-Amino-1-(5-Phospho-D-ribosyl)imidazole-4-carboxamide + Fumarate  (cytosol)
   Genes: (HMPREF1122_RS09575 or WP_021387804.1) or (HMPREF1122_RS09575 or WP_021387804.1)
   MetaNetX MNXR95494

3. Phosphoribosylaminoimidazolecarboxamide Formyltransferase, EC 2.1.2.3
   10-Formyltetrahydrofolate + 5-Amino-1-(5-Phospho-D-ribosyl)imidazole-4-carboxamide ⇌ 5-Formamido-1-(5-phospho-D-ribosyl)imidazole-4-carboxamide + 5,6,7,8-Tetrahydrofolate  (cytosol)
   Genes: 997827.4.139_12.peg or 997827.4.1587_12.peg
   Rhea 22195; KEGG R04560; MetaNetX MNXR95639

4. IMP Cyclohydrolase, EC 2.1.2.3, 3.5.4.10
   H2O + IMP ⇌ 5-Formamido-1-(5-phospho-D-ribosyl)imidazole-4-carboxamide  (cytosol)
   Genes: 997827.4.139_12.peg
   Rhea 18448; KEGG R01127; MetaNetX MNXR100783

5. Glutamine Phosphoribosyldiphosphate Amidotransferase, EC 2.4.2.14
   L-glutamine + H2O + 5-Phospho-alpha-D-ribose 1-diphosphate → L-glutamate + Diphosphate + 5-Phospho-beta-D-ribosylamine  (cytosol)
   Genes: 997827.4.142.peg
   Rhea 14908; KEGG R01072; MetaNetX MNXR100287

6. phosphoribosylglycinamide synthetase, EC 6.3.4.13
   ATP + Glycine + 5-Phospho-beta-D-ribosylamine → ADP + N1-(5-Phospho-D-ribosyl)glycinamide + H+ + phosphate  (cytosol)
   Genes: 997827.4.138.peg
   MetaNetX MNXR69784

7. phosphoribosylglycinamide formyltransferase, irreversible, EC 2.1.2.2
   10-Formyltetrahydrofolate + N1-(5-Phospho-D-ribosyl)glycinamide → N2-Formyl-N1-(5-phospho-D-ribosyl)glycinamide + H+ + 5,6,7,8-Tetrahydrofolate  (cytosol)
   Genes: 997827.4.140_3.peg
   MetaNetX MNXR2551

8. Phosphoribosylformylglycinamidine Synthase, EC 6.3.5.3
   ATP + N2-Formyl-N1-(5-phospho-D-ribosyl)glycinamide + L-glutamine + H2O → ADP + 2-(Formamido)-N1-(5-phospho-D-ribosyl)acetamidine + L-glutamate + H+ + phosphate  (cytosol)
   Genes: 997827.4.137_5_6.peg or 997827.4.137_5_6.peg
   MetaNetX MNXR103165

9. phosphoribosylaminoimidazole synthase, EC 6.3.3.1
   ATP + 2-(Formamido)-N1-(5-phospho-D-ribosyl)acetamidine → ADP + 5-amino-1-(5-phospho-D-ribosyl)imidazole + 2 H+ + phosphate  (cytosol)
   Genes: 997827.4.141_8.peg
   MetaNetX MNXR103157

10. Phosphoribosylaminoimidazole carboxylase, EC 4.1.1.21
   5-amino-1-(5-phospho-D-ribosyl)imidazole + ATP + Bicarbonate → 5-amino-1-(5-phospho-D-ribosyl)imidazole-4-carboxylate + ADP + H+ + phosphate  (cytosol)
   Genes: 997827.4.144_22.peg
   MetaNetX MNXR79878

11. phosphoribosylaminoimidazolesuccinocarboxamide synthase, EC 6.3.2.6
   5-amino-1-(5-phospho-D-ribosyl)imidazole-4-carboxylate + L-aspartate + ATP → (S)-2-[5-Amino-1-(5-phospho-D-ribosyl)imidazole-4-carboxamido]succinate + ADP + H+ + phosphate  (cytosol)
   Genes: 997827.4.143_10.peg or 997827.4.614_10.peg
   MetaNetX MNXR103158

Genes: WP_021387804.1, HMPREF1122_RS09575, 997827.4.139_12.peg, 997827.4.1587_12.peg, 997827.4.144_22.peg, 997827.4.140_3.peg, 997827.4.142.peg, 997827.4.138.peg, 997827.4.141_8.peg, 997827.4.143_10.peg, 997827.4.614_10.peg, 997827.4.137_5_6.peg